1600.0 (lanl/friendlyNets): Thiamine metabolism
Organism: Lactobacillus acetotolerans
7 reactions and 5 genes.
The model file names no subsystems; reactions are grouped by the subsystem or pathway that their identifiers have in BiGG, VMH, KEGG or MetaCyc, so a group may be only a fragment of its pathway.

- Toxopyrimidine + ATP → 4-Amino-5-phosphomethyl-2-methylpyrimidine + ADP + H+ in the cytosol. ATP:4-amino-5-hydroxymethyl-2-methylpyrimidine 5-phosphotransferase (EC 2.7.1.49), encoded by QJD73877.1 or QJD73877.1.
- ATP + H+ + 4-Amino-5-phosphomethyl-2-methylpyrimidine → ADP + 4-Amino-2-methyl-5-diphosphomethylpyrimidine in the cytosol. ATP:4-amino-2-methyl-5-phosphomethylpyrimidine phosphotransferase (EC 2.7.4.7), encoded by QJD73877.1.
- 4-Methyl-5--2-phosphoethyl-thiazole + 4-Amino-2-methyl-5-diphosphomethylpyrimidine → Thiamine phosphate + PPi in the cytosol. 2-methyl-4-amino-5-hydroxymethylpyrimidine-diphosphate:4-methyl-5-(2-phosphoethyl)-thiazole 2-methyl-4-aminopyridine-5-methenyltransferase (EC 2.5.1.3), encoded by QJD72942.1.
- 2-(2-Carboxy-4-methylthiazol-5-yl)ethyl phosphate + 2 H+ + 4-Amino-2-methyl-5-diphosphomethylpyrimidine → CO2 + PPi + Thiamine phosphate in the cytosol. thiamine-phosphate diphosphorylase (EC 2.5.1.3), encoded by QJD72942.1.
- Thiamin + ATP → TPP + AMP + H+ in the cytosol. ATP:thiamine diphosphotransferase (EC 2.7.6.2), encoded by QJD73685.1.
- Pyruvate + H+ + Glyceraldehyde3-phosphate → 1-deoxy-D-xylulose5-phosphate + CO2 in the cytosol. 1-Deoxy-D-xylulose-5-phosphate pyruvate-lyase (carboxylating) (EC 2.2.1.7), encoded by QJD72494.1.
- 4-Methyl-5--2-hydroxyethyl-thiazole + ATP → ADP + H+ + 4-Methyl-5--2-phosphoethyl-thiazole in the cytosol. ATP:4-methyl-5-(2-hydroxyethyl)-thiazole 2-phosphotransferase (EC 2.7.1.50), encoded by QJD72943.1.

Genes: QJD72942.1, QJD73877.1, QJD73685.1, QJD72494.1, QJD72943.1